Folate metabolism in Bacillus halodurans C 125
Subsystem of AGORA2 Bacillus halodurans C 125, a genome-scale metabolic model of Bacillus halodurans C 125, version 2.01. It holds 31 reactions and 26 genes.

- chorismate + L-glutamine => 4-amino-4-deoxychorismate + L-glutamate in the cytosol. 4-amino-4-deoxychorismate synthase (EC 2.6.1.85), encoded by 272558.8.97_22.peg or 272558.8.98_21.peg.
- 4-amino-4-deoxychorismate => 4-Aminobenzoate + H+ + Pyruvate in the cytosol. 4-aminobenzoate synthase (EC 4.1.3.38), encoded by 272558.8.99.peg.
- 2-Amino-4-hydroxy-6-hydroxymethyl-7,8-dihydropteridine + 4-Aminobenzoate => Dihydropteroate + H2O in the cytosol. dihydropteroate synthase (EC 2.5.1.15), encoded by g.598.peg.48.
- ATP + Dihydropteroate + L-glutamate => ADP + 7,8-Dihydrofolate + H+ + phosphate in the cytosol. dihydrofolate synthase (EC 6.3.2.12), encoded by 272558.8.3157_11_19.peg.
- 7,8-Dihydrofolate + NADP+ <=> Folate + NADPH in the cytosol. dihydrofolate reductase (EC 1.5.1.3), encoded by g.598.peg.2345.
- 7,8-Dihydrofolate + H+ + NADPH <=> NADP+ + 5,6,7,8-Tetrahydrofolate in the cytosol. Dihydrofolate Reductase (EC 1.5.1.3), encoded by 272558.8.100_16.peg or 272558.8.3584_12.peg.
- ATP + 4 L-glutamate + 5,6,7,8-Tetrahydrofolate => pentaglutamyl folate (THF) + ADP + 3 H2O + H+ + phosphate in the cytosol. Folylpolyglutamate Synthetase (EC 6.3.2.17), encoded by 272558.1.peg.3037.
- ATP + L-glutamate + 5,6,7,8-Tetrahydrofolate => ADP + H+ + phosphate + Tetrahydrofolyl-[Glu](2) in the cytosol. TetrahydrofolateL-glutamate gamma-ligase (ADP-forming) (EC 6.3.2.17), encoded by 272558.8.3157_11_19.peg.
- 5-Formiminotetrahydrofolate + L-glutamate <=> N-Formimidoyl-L-glutamate + H+ + 5,6,7,8-Tetrahydrofolate in the cytosol. Glutamate formiminotransferase (EC 2.1.2.5) @ Glutamate formyltransferase, encoded by g.598.peg.1872.
- Glycine + NAD+ + 5,6,7,8-Tetrahydrofolate => CO2 + 5,10-Methylenetetrahydrofolate + NADH + Ammonium in the cytosol. Glycine Cleavage System (EC 2.1.2.10), encoded by g.598.peg.3401.
- 5-Methyltetrahydrofolate + NADP+ <=> 2 H+ + 5,10-Methylenetetrahydrofolate + NADPH in the cytosol. methylenetetrahydrofolate reductase NADPH2 (EC 1.5.1.20), encoded by g.598.peg.105.
- 5,10-Methylenetetrahydrofolate + NADP+ <=> 5,10-Methenyltetrahydrofolate + NADPH in the cytosol. Methylenetetrahydrofolate Dehydrogenase (NADP) (EC 1.5.1.5), encoded by g.598.peg.2043 and g.598.peg.2043.
- 5-formyltetrahydrofolate(2-) + H+ <=> H2O + 5,10-Methenyltetrahydrofolate in the cytosol. aminomethyltransferase, encoded by g.598.peg.3401.
- H2O + 5,10-Methenyltetrahydrofolate <=> 10-Formyltetrahydrofolate + H+ in the cytosol. Methenyltetrahydrofolate Cyclohydrolase (EC 3.5.4.9), encoded by g.598.peg.2043 and g.598.peg.2043.
- 10-Formyltetrahydrofolate + ATP + 4 L-glutamate => 10-formyltetrahydrofolate-[Glu](5) + ADP + 3 H2O + H+ + phosphate in the cytosol. Folylpolyglutamate Synthetase (10Fthf) (EC 6.3.2.17), encoded by g.598.peg.2962 and g.598.peg.2962.
- 10-Formyltetrahydrofolate + H2O => Formate + H+ + 5,6,7,8-Tetrahydrofolate in the cytosol. formyltetrahydrofolate deformylase (EC 3.5.1.10), encoded by g.598.peg.2005.
- 4-Aminobenzoate + 6-hydroxymethyl-dihydropterin pyrophosphate => Dihydropteroate + Diphosphate in the cytosol. dihydropteroate synthase (EC 2.5.1.15), encoded by 272558.1.peg.93.
- 2-Amino-4-hydroxy-6-hydroxymethyl-7,8-dihydropteridine diphosphate + 4-Aminobenzoate => Dihydropteroate + Diphosphate in the cytosol. dihydropteroate synthase (EC 2.5.1.15), encoded by 272558.8.100_16.peg.
- 7,8-dihydroneopterin 3-triphosphate(4-) + 3 H2O => Dihydroneopterin + 2 H+ + 3 phosphate in the cytosol. alkaline phosphatase (Dihydroneopterin) (EC 3.1.3.1), no gene assigned.
- Dihydroneopterin => 2-Amino-4-hydroxy-6-hydroxymethyl-7,8-dihydropteridine + glycolaldehyde in the cytosol. dihydroneopterin aldolase (EC 4.1.2.25), encoded by 272558.8.101_7.peg.
- 2-Amino-4-hydroxy-6-hydroxymethyl-7,8-dihydropteridine + ATP => 2-Amino-4-hydroxy-6-hydroxymethyl-7,8-dihydropteridine diphosphate + AMP + H+ in the cytosol. 2-amino-4-hydroxy-6-hydroxymethyldihydropteridine diphosphokinase (EC 2.7.6.3), encoded by 272558.8.102.peg.
- Dihydroneopterin => 6-hydroxymethyl dihydropterin + glycolaldehyde in the cytosol. dihydroneopterin aldolase (EC 4.1.2.25), encoded by 272558.1.peg.94.
- 6-hydroxymethyl dihydropterin + ATP => 6-hydroxymethyl-dihydropterin pyrophosphate + AMP + H+ in the cytosol. 6-hydroxymethyl-dihydropterin pyrophosphokinase (EC 2.7.6.3), encoded by 272558.1.peg.95.
- meso-2,6-Diaminoheptanedioate + H2O + NADP+ <=> H+ + L-2-Amino-6-oxopimelate + NADPH + Ammonium in the cytosol. Meso-diaminopimelate D-dehydrogenase (EC 1.4.1.16), encoded by 272558.8.1608.peg.
- 7,8-dihydroneopterin 3-triphosphate(4-) + H2O => Dihydroneopterin monophosphate + H+ + Diphosphate in the cytosol. Dihydroneopterin triphosphate pyrophosphatase (EC 3.6.1.-), no gene assigned.
- Dihydroneopterin monophosphate + H2O => Dihydroneopterin + phosphate in the cytosol. Dihydroneopterin monophosphate dephosphorylase (EC 3.6.1.-), no gene assigned.
- 5-formyltetrahydrofolate(2-) + ATP => ADP + 5,10-Methenyltetrahydrofolate + phosphate in the cytosol. 5-Formethyltetrahydrofolate Cyclo-Ligase (EC 6.3.3.2), encoded by g.598.peg.684.
- GTP + H2O => Formamidopyrimidine nucleoside triphosphate in the cytosol. GTP 7, 8-8, 9-Dihydrolase (EC 3.5.4.16), encoded by g.598.peg.810 or g.598.peg.708 or (g.598.peg.3876 or g.598.peg.3455).
- Formamidopyrimidine nucleoside triphosphate + H2O => 2,5-Diaminopyrimidine nucleoside triphosphate + Formate + H+ in the cytosol. Formamidopyrimidine Nucleoside Triphosphate 7, 8-8, 9-Dihydrolase (EC 3.5.4.16), encoded by g.598.peg.810 or g.598.peg.708 or (g.598.peg.3455 or g.598.peg.3876).
- 2,5-Diaminopyrimidine nucleoside triphosphate => 2,5-Diamino-6-(5-triphosphoryl-3,4-trihydroxy-2-oxopentyl)- amino-4-oxopyrimidine in the cytosol. GTP 7, 8-8, 9-Dihydrolase (EC 3.5.4.16), encoded by g.598.peg.810 or g.598.peg.708 or (g.598.peg.3455 or g.598.peg.3876).
- 7,8-dihydroneopterin 3-triphosphate(4-) + H2O => 2,5-Diamino-6-(5-triphosphoryl-3,4-trihydroxy-2-oxopentyl)- amino-4-oxopyrimidine in the cytosol. 2-Amino-4-Hydroxy-6- (Erythro-1, 2, 3-Trihydroxypropyl) Dihydropteridine Triphosphate 7, 8-8, 9-Dihydrolase (EC 3.5.4.16), encoded by g.598.peg.810 or g.598.peg.708 or (g.598.peg.3876 or g.598.peg.3455).

Genes: 272558.8.99.peg, 272558.8.97_22.peg, 272558.8.98_21.peg, 272558.8.1608.peg, g.598.peg.2345, 272558.8.100_16.peg, 272558.8.3584_12.peg, 272558.8.3157_11_19.peg, 272558.8.101_7.peg, 272558.1.peg.94, g.598.peg.48, 272558.1.peg.93, g.598.peg.3401, 272558.1.peg.3037, g.598.peg.2962, g.598.peg.684, g.598.peg.2005, g.598.peg.1872, 272558.8.102.peg, 272558.1.peg.95, g.598.peg.105, g.598.peg.2043, g.598.peg.810, g.598.peg.708, g.598.peg.3876, g.598.peg.3455